beta-Alanine metabolism in Pseudomonas putida
Subsystem of Pseudomonas putida GB-1 (ModelSEED/ProjectNotebooks), a genome-scale metabolic model of Pseudomonas putida. It holds 3 reactions and 4 genes.
The model file names no subsystems; reactions are grouped by the subsystem or pathway that their identifiers have in BiGG, VMH, KEGG or MetaCyc, so a group may be only a fragment of its pathway.

1. 3-Oxopropanoate:NAD+ oxidoreductase (decarboxylating, (rxn00501), EC 1.2.1.18, 1.2.1.27
   CoA + 3-Oxopropanoate + NAD <-> Acetyl-CoA + CO2 + NADH  (cytosol)
   Genes: peg_637 or peg_4635

2. L-Alanine:3-oxopropanoate aminotransferase (rxn00656), EC 2.6.1.18
   3-Oxopropanoate + L-Alanine <-> beta-Alanine + Pyruvate  (cytosol)
   Genes: peg_636

3. (R)-Pantoate:beta-alanine ligase (AMP-forming) (rxn01791), EC 6.3.2.1
   beta-Alanine + Pantoate + ATP -> PAN + AMP + PPi  (cytosol)
   Genes: peg_4669